One subsystem of 1249654.3 (emmamglass/PATHGENN), a genome-scale metabolic model of Ehrlichia chaffeensis str. Osceola: 6 reactions and 7 genes.
The model file names no subsystems; reactions are grouped by the subsystem or pathway that their identifiers have in BiGG, VMH, KEGG or MetaCyc, so a group may be only a fragment of its pathway.
Gene identifiers with a prefix, such as psal:PSLF89_480, appear to be sequence matches in KEGG and can belong to other species.

reaction | equation | compartment | EC | gene rule | PMID
S-Adenosyl-L-Methionine:Malonyl-Coa O-Methyltransferase | Malonyl-CoA + S-Adenosyl-L-methionine <-> Malonyl-CoA methyl ester + S-Adenosyl-homocysteine | cytosol | 2.1.1.197 | psal:PSLF89_480 or ech:ECH_0035 | -
6-Carboxyhexanoyl-Coa:L-Alanine C-Carboxyhexanoyltransferase (Decarboxylating) | L-Alanine + Pimeloyl-CoA + H+ <-> 8-Amino-7-oxononanoate + CoA + CO2 | cytosol | 2.3.1.47 | ech:ECH_0950 | -
7,8-diaminonanoate transaminase | S-Adenosyl-L-methionine + 8-Amino-7-oxononanoate <-> S-Adenosyl-4-methylthio-2-oxobutanoate + 7-8-Diaminononanoate | cytosol | 2.6.1.62 | ech:ECH_0666 | -
7,8-Diaminononanoate:carbon-dioxide cyclo-ligase | 7-8-Diaminononanoate + ATP + CO2 -> Dethiobiotin + ADP + Phosphate + 3 H+ | cytosol | 6.3.3.3 | sgl:SG1466 or echs:ECHOSC_0072 | -
Biotin:CoA ligase (AMP-forming) | BIOT + ATP -> Biotinyl-5-AMP + PPi | cytosol | 6.2.1.11, 6.3.4.10, 6.3.4.11 | echs:ECHOSC_0763 | -
Biotinyl-5'-AMP:apo-[carboxylase] ligase (AMP-forming) | Apo-[carboxylase] + Biotinyl-5-AMP <-> Holo-[carboxylase] + AMP + 2 H+ | cytosol | 6.3.4.10, 6.3.4.11, 6.3.4.15 | echs:ECHOSC_0763 | -

Genes: sgl:SG1466, echs:ECHOSC_0072, psal:PSLF89_480, ech:ECH_0035, ech:ECH_0950, echs:ECHOSC_0763, ech:ECH_0666

Subsystem: Biotin metabolism